KBase model GCF_000019945.1: Phenylalanine, tyrosine and tryptophan biosynthesis
Organism: Methylorubrum populi BJ001
19 reactions and 17 genes.
The model file names no subsystems; reactions are grouped by the subsystem or pathway that their identifiers have in BiGG, VMH, KEGG or MetaCyc, so a group may be only a fragment of its pathway.

1. Shikimate:NADP+ 3-oxidoreductase (rxn01740_c0), EC 1.1.1.25, 1.1.1.282
   NADP + Shikimate <=> NADPH + H+ + 3-Dehydroshikimate  (cytosol)
   Genes: MPOP_RS07465
   KEGG R02413

2. L-arogenate:2-oxoglutarate aminotransferase (rxn01270_c0), EC 2.6.1.57, 2.6.1.78
   Oxaloacetate + Pretyrosine <=> L-Aspartate + Prephenate  (cytosol)
   Genes: hisC [MPOP_RS08235]
   KEGG R01731

3. Prephenate:NAD+ oxidoreductase(decarboxylating) (rxn01268_c0), EC 1.3.1.12
   NAD + Prephenate => NADH + CO2 + p-hydroxyphenylpyruvate  (cytosol)
   Genes: MPOP_RS08240 or MPOP_RS22200
   KEGG R01728

4. Prephenate:NADP+ oxidoreductase(decarboxylating) (rxn01269_c0), EC 1.3.1.13
   NADP + Prephenate => NADPH + CO2 + p-hydroxyphenylpyruvate  (cytosol)
   Genes: MPOP_RS08240 or MPOP_RS22200
   KEGG R01730

5. prephenate hydro-lyase (decarboxylating; phenylpyruvate-forming) (rxn01000_c0), EC 4.2.1.51, 4.2.1.91
   H+ + Prephenate => H2O + CO2 + Phenylpyruvate  (cytosol)
   Genes: MPOP_RS02075
   KEGG R01373

6. Phosphoenolpyruvate:D-erythrose-4-phosphate C-(1-carboxyvinyl)transferase (phosphate hydrolysing, 2-carboxy-2-oxoethyl-forming) (rxn01332_c0), EC 2.5.1.54, 4.1.2.15
   H2O + Phosphoenolpyruvate + D-Erythrose4-phosphate => Phosphate + DAHP  (cytosol)
   Genes: MPOP_RS09740
   KEGG R01826

7. 2-Dehydro-3-deoxy-D-arabino-heptonate 7-phosphate phosphate-lyase (cyclyzing) (rxn02212_c0), EC 4.2.3.4
   DAHP => Phosphate + 5-Dehydroquinate  (cytosol)
   Genes: MPOP_RS07955
   KEGG R03083

8. 3-Dehydroquinate hydro-lyase (rxn02213_c0), EC 4.2.1.10
   5-Dehydroquinate => H2O + 3-Dehydroshikimate  (cytosol)
   Genes: aroQ [MPOP_RS05170]
   KEGG R03084

9. ATP:shikimate 3-phosphotransferase (rxn01739_c0), EC 2.7.1.71
   ATP + Shikimate => ADP + H+ + 3-phosphoshikimate  (cytosol)
   KEGG R02412

10. Phosphoenolpyruvate:3-phosphoshikimate 5-O-(1-carboxyvinyl)-transferase (rxn02476_c0), EC 2.5.1.19
   Phosphoenolpyruvate + 3-phosphoshikimate <=> Phosphate + 5-O--1-Carboxyvinyl-3-phosphoshikimate  (cytosol)
   Genes: aroA [MPOP_RS10410]
   KEGG R03460

11. 5-O-(1-Carboxyvinyl)-3-phosphoshikimate phosphate-lyase (chorismate-forming) (rxn01255_c0), EC 4.2.3.5
   5-O--1-Carboxyvinyl-3-phosphoshikimate => Phosphate + Chorismate  (cytosol)
   Genes: aroC [MPOP_RS15800]
   KEGG R01714

12. Chorismate pyruvate-lyase (amino-accepting) (rxn00727_c0), EC 4.1.3.27
   L-Glutamine + Chorismate => Pyruvate + L-Glutamate + H+ + Anthranilate  (cytosol)
   Genes: trpE [MPOP_RS25745] and MPOP_RS25755
   KEGG R00986

13. N-(5-Phospho-D-ribosyl)anthranilate:pyrophosphate phosphoribosyl-transferase (rxn00791_c0), EC 2.4.2.18
   Anthranilate + PRPP => PPi + H+ + N-5-phosphoribosyl-anthranilate  (cytosol)
   Genes: trpD [MPOP_RS25760]
   KEGG R01073

14. N-(5-Phospho-beta-D-ribosyl)anthranilate ketol-isomerase (rxn02508_c0), EC 5.3.1.24
   N-5-phosphoribosyl-anthranilate <=> 1-(2-carboxyphenylamino)-1-deoxyribulose 5-phosphate  (cytosol)
   Genes: MPOP_RS00990
   KEGG R03509

15. 1-(2-Carboxyphenylamino)-1-deoxy-D-ribulose-5-phosphate carboxy-lyase(cyclizing) (rxn02507_c0), EC 4.1.1.48
   H+ + 1-(2-carboxyphenylamino)-1-deoxyribulose 5-phosphate => H2O + CO2 + Indoleglycerol phosphate  (cytosol)
   Genes: trpC [MPOP_RS25765]
   KEGG R03508

16. (1S,2R)-1-C-(indol-3-yl)glycerol 3-phosphate D-glyceraldehyde-3-phosphate-lyase (rxn01682_c0), EC 4.1.2.8, 4.2.1.20
   Indoleglycerol phosphate <=> Glyceraldehyde3-phosphate + indol  (cytosol)
   Genes: trpB [MPOP_RS00985] and trpA [MPOP_RS24540]
   KEGG R02340

17. L-serine hydro-lyase (adding indole; L-tryptophan-forming) (rxn00474_c0), EC 4.2.1.122, 4.2.1.20
   L-Serine + indol => H2O + L-Tryptophan  (cytosol)
   Genes: trpB [MPOP_RS00985] and trpA [MPOP_RS24540]
   KEGG R00674

18. chorismate pyruvate-lyase (amino-accepting; anthranilate-forming) (rxn00726_c0), EC 4.1.3.27
   NH3 + Chorismate => H2O + Pyruvate + H+ + Anthranilate  (cytosol)
   Genes: trpE [MPOP_RS25745] and MPOP_RS25755
   KEGG R00985

19. Chorismate pyruvatemutase (rxn01256_c0), EC 5.4.99.5
   Chorismate => Prephenate  (cytosol)
   KEGG R01715

Genes: trpB, trpA, MPOP_RS08240, MPOP_RS22200, MPOP_RS07955, trpE, MPOP_RS25755, MPOP_RS07465, MPOP_RS02075, aroC, hisC, MPOP_RS00990, trpD, aroA, aroQ, MPOP_RS09740, trpC